Path2Models BMID000000141792: Fluorobenzoate degradation
Organism: Rhodococcus equi (strain 103S)
4 reactions and 4 genes.
The model assigns no subsystems; reactions are grouped by the KEGG pathway of their KEGG reaction, so a group may be only a fragment of its pathway. Arrows are two-way because the pipeline did not curate directions.

1. 4-fluoromuconolactone lactonohydrolase, EC 3.1.1.45
   H2O + 4-Fluoromuconolactone <=> 2 H(+) + maleylacetate + fluoride  (intracellular)
   Genes: REQ_02630 or REQ_07750 or REQ_07900

2. 5-fluoromuconolactone lactonohydrolase, EC 3.1.1.45
   H2O + 5-Fluoromuconolactone <=> 2 H(+) + maleylacetate + fluoride  (intracellular)
   Genes: REQ_02630 or REQ_07750 or REQ_07900

3. 3-fluorocatechol:oxygen 1,2-oxidoreductase, EC 1.13.11.1
   2 H(+) + 2-fluoromuconate <=> dioxygen + 3-fluorocatechol  (intracellular)
   Genes: REQ_03700

4. 4-fluorocatechol:oxygen 1,2-oxidoreductase, EC 1.13.11.1
   2 H(+) + 3-Fluoro-cis,cis-muconate <=> dioxygen + 4-Fluorocatechol  (intracellular)
   Genes: REQ_03700

Genes: REQ_02630, REQ_07750, REQ_07900, REQ_03700